porphyrin and chlorophyll metabolism,MetaCyc:tetrapyrrole biosynthesis I (from glutamate) in Arabidopsis thaliana
Subsystem of ArabidopsisCoreModel (emilpaulitz/PCM), a genome-scale metabolic model of Arabidopsis thaliana. It holds 4 reactions and 5 genes.

reaction | equation | compartment | EC | gene rule | PMID
R02272: (S)-4-Amino-5-oxopentanoate 4,5-aminomutase | S-4-Amino-5-oxopentanoate -> 5-Aminolevulinate | chloroplast | 5.4.3.8 | GSA2 or GSA1 | -
PPBS_h: porphobilinogen synthase | 2 5-Aminolevulinate -> 2 H2O + H+ + Porphobilinogen | chloroplast | 4.2.1.24 | HEMB1 | -
UBIS_h: uroporphyrinogen I synthetase d0 | H2O + 4 Porphobilinogen -> 4 Ammonia + Hydroxymethylbilane | chloroplast | 2.5.1.61 | HEMC | -
UROS_h: URO-synthase_d0 | Hydroxymethylbilane <-> H2O + Uroporphyrinogen_III | chloroplast | 4.2.1.75 | HEMD | -

Genes: GSA2, GSA1, HEMB1, HEMC, HEMD